dTDP-L-rhamnose biosynthesis in an organism or community that the file does not name
Subsystem of filtered-Reactions.tbl (DriesClose/Validation-PaRMMoSaHN), a genome-scale metabolic model of an organism or community that the file does not name. It holds 9 reactions and 5 genes.

1. alpha-D-Glucose 1-phosphate 1,6-phosphomutase (rxn00704_c0), EC 5.4.2.2, 2.7.5.1
   Glucose-1-phosphate ⇌ D-glucose-6-phosphate  (cytosol)
   Genes: BPNJPA_02975

2. D-Ribose 1,5-phosphomutase (rxn00778_c0), EC 5.4.2.7, 2.7.5.6
   Ribose 1-phosphate ⇌ ribose-5-phosphate  (cytosol)
   Genes: BPNJPA_00425 or BPNJPA_02975

3. dTTP:alpha-D-glucose-1-phosphate thymidylyltransferase (rxn01675_c0), EC 2.7.7.24
   Glucose-1-phosphate + TTP ⇌ PPi + dTDPglucose  (cytosol)
   Genes: BPNJPA_10145

4. dTDPglucose 4,6-hydro-lyase (rxn01997_c0), EC 4.2.1.46
   dTDPglucose → H2O + dTDP-4-oxo-6-deoxy-D-glucose  (cytosol)
   Genes: BPNJPA_10150

5. dTDP-6-deoxy-L-mannose:NADP+ 4-oxidoreductase (rxn02003_c0), EC 1.1.1.133
   NADP + dTDP-rhamnose ⇌ H+ + NADPH + dTDP-4-oxo-L-rhamnose  (cytosol)
   Genes: BPNJPA_10115

6. alpha-D-Hexose 1-phosphate 1,6-phosphomutase (rxn02379_c0), EC 5.4.2.2, 2.7.5.1
   alpha-D-Hexose 1-phosphate ⇌ alpha-D-Hexose 6-phosphate  (cytosol)
   Genes: BPNJPA_02975

7. dTDP-6-deoxy-L-mannose:NADP+ 4-oxidoreductase (rxn03269_c0), EC 1.1.1.133
   NADP + GDP-L-rhamnose ⇌ H+ + NADPH + GDP-4-oxo-L-rhamnose  (cytosol)
   Genes: BPNJPA_10115

8. alpha-D-glucose 1,6-phosphomutase (rxn12204_c0), EC 5.4.2.2, 2.7.5.1
   Glucose-1-phosphate ⇌ beta-D-Glucose 6-phosphate  (cytosol)
   Genes: BPNJPA_02975

9. D-Ribose 1,5-phosphomutase (rxn15115_c0), EC 5.4.2.7, 2.7.5.6
   Ribose 1-phosphate ⇌ alpha-D-Ribose 5-phosphate  (cytosol)
   Genes: BPNJPA_00425 or BPNJPA_02975

Genes: BPNJPA_02975, BPNJPA_00425, BPNJPA_10145, BPNJPA_10150, BPNJPA_10115